Pantothenate and CoA biosynthesis - Acinetobacter baumannii MDR-ZJ06
KEGG pathway abz00770
Organism: Acinetobacter baumannii MDR-ZJ06 (Prokaryotes > Bacteria > other Gammaproteobacteria > Acinetobacter)
Derived from the reference map by orthology, which does not show that the pathway is active here.
Class: Metabolism > Metabolism of cofactors and vitamins

Coenzyme A biosynthesis, pantothenate => CoA (module M00120, complete in this genome):
1. Pantothenate => D-4'-Phosphopantothenate. ATP + Pantothenate <=> ADP + D-4'-Phosphopantothenate (R03018, EC 2.7.1.33). Catalysed by type III pantothenate kinase: ABZJ_00794.
2. D-4'-Phosphopantothenate => (R)-4'-Phosphopantothenoyl-L-cysteine. CTP + D-4'-Phosphopantothenate + L-Cysteine <=> CMP + Diphosphate + (R)-4'-Phosphopantothenoyl-L-cysteine (R04231, EC 6.3.2.5). Catalysed by phosphopantothenoylcysteine decarboxylase / phosphopantothenate---cysteine ligase: coaBC (ABZJ_03353).
3. (R)-4'-Phosphopantothenoyl-L-cysteine => Pantetheine 4'-phosphate. (R)-4'-Phosphopantothenoyl-L-cysteine <=> Pantetheine 4'-phosphate + CO2 (R03269, EC 4.1.1.36). Catalysed by phosphopantothenoylcysteine decarboxylase / phosphopantothenate---cysteine ligase: coaBC.
4. Pantetheine 4'-phosphate <=> Dephospho-CoA. ATP + Pantetheine 4'-phosphate <=> Diphosphate + Dephospho-CoA (R03035, EC 2.7.7.3). Catalysed by pantetheine-phosphate adenylyltransferase: ABZJ_00839.
5. Dephospho-CoA => CoA. ATP + Dephospho-CoA <=> ADP + CoA (R00130, EC 2.7.1.24). Catalysed by dephospho-CoA kinase: ABZJ_00370.

Pantothenate biosynthesis, valine/L-aspartate => pantothenate (module M00119, partly present):
1. L-Valine <=> 3-Methyl-2-oxobutanoic acid. L-Valine + 2-Oxoglutarate <=> 3-Methyl-2-oxobutanoic acid + L-Glutamate (R01214, EC 2.6.1.42). Catalysed by branched-chain amino acid aminotransferase: ABZJ_03339.
2. 3-Methyl-2-oxobutanoic acid => 2-Dehydropantoate. 5,10-Methylenetetrahydrofolate + 3-Methyl-2-oxobutanoic acid + H2O <=> Tetrahydrofolate + 2-Dehydropantoate (R01226, EC 2.1.2.11). Catalysed by 3-methyl-2-oxobutanoate hydroxymethyltransferase: panB (ABZJ_00623).
3. 2-Dehydropantoate <=> (R)-Pantoate. Reaction R02472. No gene is listed for this step.
4. New starting compound: L-Aspartate => beta-Alanine. L-Aspartate <=> beta-Alanine + CO2 (R00489, EC 4.1.1.11). Catalysed by aspartate 1-decarboxylase: ABZJ_00826.
5. (R)-Pantoate + beta-Alanine => Pantothenate. ATP + (R)-Pantoate + beta-Alanine <=> AMP + Diphosphate + Pantothenate (R02473, EC 6.3.2.1). Catalysed by pantoate--beta-alanine ligase: ABZJ_00624.

Further reactions:
3-Aminopropanal => beta-Alanine. 3-Aminopropanal + NAD+ + H2O <=> beta-Alanine + NADH + H+ (R00904, EC 1.2.1.3). Catalysed by aldehyde dehydrogenase (NAD+): ABZJ_02803.
Pantetheine 4'-phosphate <=> Dephospho-CoA. Dephospho-CoA + H2O <=> Pantetheine 4'-phosphate + AMP (R03036, EC 3.6.1.9). Catalysed by nucleoside triphosphate diphosphatase: ABZJ_00619.
CoA + Apo-[acyl-carrier protein] => Acyl-carrier protein + Adenosine 3',5'-bisphosphate. CoA + Apo-[acyl-carrier protein] <=> Adenosine 3',5'-bisphosphate + Acyl-carrier protein (R01625, EC 2.7.8.-). Catalysed by 4'-phosphopantetheinyl transferase: ABZJ_00148, ABZJ_00567.
Pyruvate => (S)-2-Acetolactate. (S)-2-Acetolactate + CO2 <=> 2 Pyruvate (R00226, EC 2.2.1.6). Catalysed by acetolactate synthase I/II/III large subunit: ABZJ_00582, ABZJ_01059; acetolactate synthase I/III small subunit: ilvN (ABZJ_00583).
(S)-2-Acetolactate => (R)-2,3-Dihydroxy-3-methylbutanoate. (R)-2,3-Dihydroxy-3-methylbutanoate + NADP+ <=> (S)-2-Acetolactate + NADPH + H+ (R04439, EC 1.1.1.86). Catalysed by ketol-acid reductoisomerase: ilvC (ABZJ_00584).
(R)-2,3-Dihydroxy-3-methylbutanoate => 3-Methyl-2-oxobutanoic acid. (R)-2,3-Dihydroxy-3-methylbutanoate <=> 3-Methyl-2-oxobutanoic acid + H2O (R04441, EC 4.2.1.9). Catalysed by dihydroxy-acid dehydratase: ABZJ_03845.
Pantetheine => Pantetheine 4'-phosphate. ATP + Pantetheine <=> ADP + Pantetheine 4'-phosphate (R02971, EC 2.7.1.33). Catalysed by type III pantothenate kinase: ABZJ_00794.
N-((R)-Pantothenoyl)-L-cysteine => (R)-4'-Phosphopantothenoyl-L-cysteine. ATP + N-((R)-Pantothenoyl)-L-cysteine <=> ADP + (R)-4'-Phosphopantothenoyl-L-cysteine (R04391, EC 2.7.1.33). Catalysed by type III pantothenate kinase: ABZJ_00794.

Modules complete in this genome:
Valine/isoleucine biosynthesis, pyruvate => valine / 2-oxobutanoate => isoleucine (M00019)
Coenzyme A biosynthesis, pantothenate => CoA (M00120)
